Vitamin B12 metabolism in Staphylococcus aureus M1462
Subsystem of AGORA2 Staphylococcus aureus M1462, a genome-scale metabolic model of Staphylococcus aureus M1462, version 2.01. It holds 11 reactions and 3 genes.

1. Cobinamide adenyltransferase (CBIAT), EC 2.5.1.17
   ATP + Cobinamide + proton ⇌ Adenosyl cobinamide + triphosphate(5-)  (cytosol)

2. Adenosyl cobinamide kinase (ADOCBIK), EC 2.7.1.156
   Adenosyl cobinamide + ATP → Adenosyl cobinamide phosphate + ADP + proton  (cytosol)

3. Adenosyl cobinamide phosphate guanyltransferase (ACBIPGT), EC 2.7.1.156
   Adenosyl cobinamide phosphate + GTP + proton → Adenosine-GDP-cobinamide + Diphosphate  (cytosol)

4. Adenosylcobalamin 5-phosphate synthase (ADOCBLS), EC 3.1.3.73
   Adenosine-GDP-cobinamide + N1-(alpha-D-ribosyl)-5,6-dimethylbenzimidazole → Adenosylcobalamin + GMP + proton  (cytosol)

5. cob(I)alamin adenosyltransferase (CBLAT), EC 2.5.1.17
   ATP + Cob(I)alamin + proton ⇌ Adenosylcobalamin + triphosphate(5-)  (cytosol)

6. Oxygen Independent coproporphyrinogen-III oxidase (CPPPGO2), EC 1.3.99.22
   2 S-Adenosyl-L-methionine + Coproporphyrinogen III → 2 Carbon dioxide + 2 5-Deoxyadenosine + 2 L-methionine + Protoporphyrinogen IX  (cytosol)

7. alpha-ribazole 5-phosphate phosphatase (RZ5PP), EC 3.1.3.-
   N1-(5-Phospho-alpha-D-ribosyl)-5,6-dimethylbenzimidazole + Water → hydrogenphosphate + N1-(alpha-D-ribosyl)-5,6-dimethylbenzimidazole  (cytosol)

8. S adenosyl L methionine uroporphyrinogen III C methyltransferase (UPP3MT3)
   S-Adenosyl-L-methionine + Uroporphyrinogen III ⇌ S-Adenosyl-L-homocysteine + proton + Precorrin 1  (cytosol)
   Genes: U99_RS15985

9. S adenosyl L methionine precorrin 1 C methyltransferase (P1CM)
   S-Adenosyl-L-methionine + Precorrin 1 ⇌ S-Adenosyl-L-homocysteine + dihydrosirohydrochlorin  (cytosol)
   Genes: U99_RS15985

10. sirohydrochlorin dehydrogenase (NAD) (SHCHD2), EC 1.3.1.76, 2.1.1.107
   dihydrosirohydrochlorin + Nicotinamide adenine dinucleotide → proton + Nicotinamide adenine dinucleotide - reduced + sirohydrochlorin  (cytosol)
   Genes: 1158495.3.2343_2.peg or 1158495.3.2565_1.peg

11. sirohydrochlorin ferrochelatase (SHCHF), EC 2.1.1.107, 1.3.1.76, 4.99.1.4
   Fe2+ + sirohydrochlorin → 3 proton + Siroheme  (cytosol)